Transport, extracellular in Enterococcus faecalis TX2141 (part 2 of 2)
Subsystem of AGORA2 Enterococcus faecalis TX2141, a genome-scale metabolic model of Enterococcus faecalis TX2141, version 2.01. It holds 173 reactions and 192 genes.

- ATP [cytosol] + Glycylphenylalanine [extracellular space] + H2O [cytosol] → ADP [cytosol] + Glycylphenylalanine [cytosol] + H+ [cytosol] + phosphate [cytosol]. Glycyl-L-phenylalanine transport via ABC system, encoded by (HMPREF9495_RS07070 or HMPREF9495_RS05365) or (HMPREF9495_RS05375 or HMPREF9495_RS07080) or (HMPREF9495_RS05370 or HMPREF9495_RS07065) or (HMPREF9495_RS06925 or HMPREF9495_RS05390 or HMPREF9495_RS07170 or HMPREF9495_RS18175 or HMPREF9495_RS09710 or HMPREF9495_RS07085 or HMPREF9495_RS14980 or HMPREF9495_RS17705 or HMPREF9495_RS08300 or HMPREF9495_RS12065). MetaNetX MNXR29610.
- ATP [cytosol] + Glycylproline [extracellular space] + H2O [cytosol] → ADP [cytosol] + Glycylproline [cytosol] + H+ [cytosol] + phosphate [cytosol]. Glycyl-L-proline transport via ABC system, encoded by (HMPREF9495_RS05365 or HMPREF9495_RS07070) or (HMPREF9495_RS05375 or HMPREF9495_RS07080) or (HMPREF9495_RS05370 or HMPREF9495_RS07065) or (HMPREF9495_RS14980 or HMPREF9495_RS12065 or HMPREF9495_RS17705 or HMPREF9495_RS08300 or HMPREF9495_RS09710 or HMPREF9495_RS07085 or HMPREF9495_RS07170 or HMPREF9495_RS18175 or HMPREF9495_RS05390 or HMPREF9495_RS06925). MetaNetX MNXR27780.
- ATP [cytosol] + Glycyl-L-tyrosine [extracellular space] + H2O [cytosol] → ADP [cytosol] + Glycyl-L-tyrosine [cytosol] + H+ [cytosol] + phosphate [cytosol]. Glycyl-L-tyrosine transport via ABC system, encoded by (HMPREF9495_RS07070 or HMPREF9495_RS05365) or (HMPREF9495_RS07080 or HMPREF9495_RS05375) or (HMPREF9495_RS05370 or HMPREF9495_RS07065) or (HMPREF9495_RS06925 or HMPREF9495_RS05390 or HMPREF9495_RS07170 or HMPREF9495_RS18175 or HMPREF9495_RS07085 or HMPREF9495_RS09710 or HMPREF9495_RS17705 or HMPREF9495_RS12065 or HMPREF9495_RS08300 or HMPREF9495_RS14980). MetaNetX MNXR29611.
- Glycine [extracellular space] + H+ [extracellular space] ⇌ Glycine [cytosol] + H+ [cytosol]. Glycine Reversible Transport via Proton Symport, encoded by 749492.3.1483_7.peg. MetaNetX MNXR100368.
- Guanine [extracellular space] + H+ [extracellular space] → Guanine [cytosol] + H+ [cytosol]. guanine transport in via proton symport, no gene assigned.
- H2O [extracellular space] ⇌ H2O [cytosol]. H2O Transport via Diffusion, no gene assigned. MetaNetX MNXR98641.
- ATP [cytosol] + H2O [cytosol] + Protoheme [extracellular space] → ADP [cytosol] + H+ [cytosol] + Protoheme [cytosol] + phosphate [cytosol]. Heme transport via ABC system (EC 3.6.3.41), no gene assigned. MetaNetX MNXR76153.
- ATP [cytosol] + H2O [cytosol] + Hg2+ [cytosol] → ADP [cytosol] + H+ [cytosol] + Hg2+ [extracellular space] + phosphate [cytosol]. Mercury (Hg+2) ABC transporter, encoded by HMPREF9495_RS08075 or HMPREF9495_RS15440 or HMPREF9495_RS06850 or HMPREF9495_RS08460. MetaNetX MNXR2956.
- H+ [extracellular space] + L-histidine [extracellular space] ⇌ H+ [cytosol] + L-histidine [cytosol]. L-histidine reversible transport via proton symport, no gene assigned. MetaNetX MNXR2972.
- 4-Amino-5-hydroxymethyl-2-methylpyrimidine [extracellular space] + ATP [cytosol] + H2O [cytosol] → 4-Amino-5-hydroxymethyl-2-methylpyrimidine [cytosol] + ADP [cytosol] + H+ [cytosol] + phosphate [cytosol]. Hydroxymethylpyrimidine transport via ABC, encoded by 749492.3.2206_26.peg or 749492.3.2207_29.peg or 749492.3.2208_28.peg.
- Hypoxanthine [extracellular space] ⇌ Hypoxanthine [cytosol]. Hypoxanthine Transport, encoded by HMPREF9495_RS04450 or HMPREF9495_RS10860. MetaNetX MNXR100749.
- H+ [extracellular space] + L-isoleucine [extracellular space] ⇌ H+ [cytosol] + L-isoleucine [cytosol]. L-isoleucine reversible transport via proton symport, encoded by HMPREF9495_RS07640. MetaNetX MNXR3095.
- H+ [extracellular space] + Lactulose [extracellular space] ⇌ H+ [cytosol] + Lactulose [cytosol]. Lactulose transport via proton symport, no gene assigned.
- Lactose [extracellular space] + Phosphoenolpyruvate [cytosol] → Lactose 6-phosphate [cytosol] + Pyruvate [cytosol]. Lactose transport via PEP:Pyr PTS (EC 2.8.3.1), encoded by HMPREF9495_RS04770 or HMPREF9495_RS04765 or HMPREF9495_RS04770. MetaNetX MNXR3198.
- H+ [extracellular space] + L-leucine [extracellular space] ⇌ H+ [cytosol] + L-leucine [cytosol]. L-leucine reversible transport via proton symport, encoded by HMPREF9495_RS07640. MetaNetX MNXR3223.
- H+ [extracellular space] + L-lysine [extracellular space] ⇌ H+ [cytosol] + L-lysine [cytosol]. L-lysine reversible transport via proton symport, encoded by 749492.3.795_25.peg or 749492.3.796_27.peg. MetaNetX MNXR3355.
- H+ [extracellular space] + L-lactate [extracellular space] ⇌ H+ [cytosol] + L-lactate [cytosol]. L-Lactate Reversible Transport via Proton Symport, no gene assigned. MetaNetX MNXR101277.
- ATP [cytosol] + H2O [cytosol] + Maltohexaose [extracellular space] → ADP [cytosol] + H+ [cytosol] + Maltohexaose [cytosol] + phosphate [cytosol]. maltohexaose transport via ABC system, encoded by HMPREF9495_RS06555 or HMPREF9495_RS06550 or HMPREF9495_RS06560. MetaNetX MNXR55687.
- ATP [cytosol] + H2O [cytosol] + maltotriose [extracellular space] → ADP [cytosol] + H+ [cytosol] + maltotriose [cytosol] + phosphate [cytosol]. Maltotriose transport via ABC system (EC 3.6.3), encoded by unknown gene and HMPREF9495_RS06560 and HMPREF9495_RS06550 and HMPREF9495_RS06555. MetaNetX MNXR55689.
- ATP [cytosol] + H2O [cytosol] + Maltose [extracellular space] → ADP [cytosol] + H+ [cytosol] + Maltose [cytosol] + phosphate [cytosol]. maltose transport via ABC system (EC 3.6.3.19), encoded by (HMPREF9495_RS03815 and HMPREF9495_RS03825 and HMPREF9495_RS03820) or HMPREF9495_RS05235 or (HMPREF9495_RS06550 and HMPREF9495_RS06555 and HMPREF9495_RS06560). MetaNetX MNXR3403.
- Maltose [extracellular space] + Phosphoenolpyruvate [cytosol] → Maltose 6-phosphate [cytosol] + Pyruvate [cytosol]. maltose transport via PEP:Pyr PTS, encoded by unknown gene and HMPREF9495_RS12275 and HMPREF9495_RS07850 and HMPREF9495_RS12275. MetaNetX MNXR3404.
- H+ [extracellular space] + L-malate [extracellular space] ⇌ H+ [cytosol] + L-malate [cytosol]. L-malate reversible transport via proton symport, no gene assigned. MetaNetX MNXR3409.
- ATP [cytosol] + H2O [cytosol] + D-Mannose [extracellular space] → ADP [cytosol] + H+ [cytosol] + D-Mannose [cytosol] + phosphate [cytosol]. mannose transport via ABC transporter, no gene assigned.
- D-Mannose [extracellular space] + Phosphoenolpyruvate [cytosol] → D-Mannose 6-phosphate [cytosol] + Pyruvate [cytosol]. D-mannose transport via PEP:Pyr PTS, encoded by (HMPREF9495_RS13165 or HMPREF9495_RS16765 or HMPREF9495_RS16100) or ((HMPREF9495_RS13170 or HMPREF9495_RS16770 or HMPREF9495_RS16105) and HMPREF9495_RS07850 and (HMPREF9495_RS16780 or HMPREF9495_RS16110) and (HMPREF9495_RS14435 or HMPREF9495_RS16115 or HMPREF9495_RS16110) and unknown gene). MetaNetX MNXR3429.
- ATP [cytosol] + H2O [cytosol] + L-methionyl-L-alanine [extracellular space] → ADP [cytosol] + H+ [cytosol] + L-methionyl-L-alanine [cytosol] + phosphate [cytosol]. L-methionyl-L-alanine transport via ABC system, encoded by (HMPREF9495_RS07070 or HMPREF9495_RS05365) or (HMPREF9495_RS05375 or HMPREF9495_RS07080) or (HMPREF9495_RS05370 or HMPREF9495_RS07065) or (HMPREF9495_RS07170 or HMPREF9495_RS18175 or HMPREF9495_RS06925 or HMPREF9495_RS05390 or HMPREF9495_RS14980 or HMPREF9495_RS08300 or HMPREF9495_RS17705 or HMPREF9495_RS12065 or HMPREF9495_RS09710 or HMPREF9495_RS07085). MetaNetX MNXR79907.
- ATP [cytosol] + H2O [cytosol] + D-Methionine [extracellular space] → ADP [cytosol] + H+ [cytosol] + D-Methionine [cytosol] + phosphate [cytosol]. D-methionine transport via ABC system, encoded by (HMPREF9495_RS13240 or HMPREF9495_RS10020 or WP_002411086.1 or HMPREF9495_RS17380) and (HMPREF9495_RS10015 or HMPREF9495_RS17385) and unknown gene. MetaNetX MNXR3489.
- ATP [cytosol] + H2O [cytosol] + L-Methionine Sulfoxide [extracellular space] → ADP [cytosol] + H+ [cytosol] + L-Methionine Sulfoxide [cytosol] + phosphate [cytosol]. L-methionine S-oxide transport via ABC system, encoded by (HMPREF9495_RS13240 or HMPREF9495_RS10020 or WP_002411086.1 or HMPREF9495_RS17380) and unknown gene and (HMPREF9495_RS17385 or HMPREF9495_RS10015). MetaNetX MNXR3496.
- ATP [cytosol] + H2O [cytosol] + L-methionine-R-sulfoxide [extracellular space] → ADP [cytosol] + H+ [cytosol] + L-methionine-R-sulfoxide [cytosol] + phosphate [cytosol]. L-methionine R-oxide transport via ABC system, encoded by (HMPREF9495_RS13240 or WP_002411086.1 or HMPREF9495_RS10020 or HMPREF9495_RS17380) and unknown gene and (HMPREF9495_RS17385 or HMPREF9495_RS10015). MetaNetX MNXR27805.
- ATP [cytosol] + H2O [cytosol] + L-methionine [extracellular space] → ADP [cytosol] + H+ [cytosol] + L-methionine [cytosol] + phosphate [cytosol]. L-methionine transport via ABC system, encoded by 749492.3.1270_25.peg or 749492.3.1480_23.peg or 749492.3.1912_23.peg or 749492.3.1913_24.peg or 749492.3.1914_25.peg or 749492.3.2725_25.peg or 749492.3.2727_23.peg or 749492.3.2735_28.peg or 749492.3.2736_27.peg or 749492.3.2737_26.peg. MetaNetX MNXR3503.
- Menaquinone 8 [cytosol] ⇌ Menaquinone 8 [extracellular space]. Menaquinone Secretion/ Uptake (Menaquinone 8), no gene assigned.
- D-Mannitol [extracellular space] + Phosphoenolpyruvate [cytosol] → D-Mannitol 1-phosphate [cytosol] + Pyruvate [cytosol]. mannitol transport via PEP:Pyr PTS, encoded by (HMPREF9495_RS14205 or HMPREF9495_RS14190) and unknown gene and HMPREF9495_RS07850 and (HMPREF9495_RS14180 or HMPREF9495_RS14200) and (HMPREF9495_RS14180 or HMPREF9495_RS14200). MetaNetX MNXR38088.
- ATP [cytosol] + H2O [cytosol] + Mn2+ [extracellular space] → ADP [cytosol] + H+ [cytosol] + Mn2+ [cytosol] + phosphate [cytosol]. manganese transport via ABC system (EC 3.6.3.35), encoded by HMPREF9495_RS17355 and HMPREF9495_RS17360 and HMPREF9495_RS17350 and unknown gene. MetaNetX MNXR19986.
- H+ [extracellular space] + Mn2+ [extracellular space] → H+ [cytosol] + Mn2+ [cytosol]. manganese transport in via proton symport, encoded by HMPREF9495_RS06940 or HMPREF9495_RS16545. MetaNetX MNXR69476.
- Menaquinone 7 [cytosol] → Menaquinone 7 [extracellular space]. Menaquinone 7 secretion, no gene assigned.
- 5-Methyltetrahydrofolate [cytosol] → 5-Methyltetrahydrofolate [extracellular space]. Transport of Thf, Extracellular, no gene assigned.
- ATP [cytosol] + H2O [cytosol] + Nicotinate [extracellular space] → ADP [cytosol] + H+ [cytosol] + Nicotinate [cytosol] + phosphate [cytosol]. Nicotinic acid transport in via ABC transporter, encoded by 749492.3.335.peg.
- H+ [extracellular space] + Sodium [cytosol] ⇌ H+ [cytosol] + Sodium [extracellular space]. Sodium Proton Antiporter (H:Na Is 1:1), encoded by (HMPREF9495_RS08645 or HMPREF9495_RS13920) or ((HMPREF9495_RS08645 or HMPREF9495_RS13920) and (WP_002363118.1 or WP_002383673.1)). MetaNetX MNXR101803.
- Ammonium [extracellular space] ⇌ Ammonium [cytosol]. Transport of Ammonium ion (EC 3.2.1.18), no gene assigned. MetaNetX MNXR82602.
- NMN [extracellular space] → NMN [cytosol]. NMN permease, encoded by 749492.3.861_9.peg. MetaNetX MNXR3830.
- O2 [extracellular space] → O2 [cytosol]. O2 transport in via diffusion, no gene assigned.
- ATP [cytosol] + H2O [cytosol] + Lead [cytosol] → ADP [cytosol] + H+ [cytosol] + Lead [extracellular space] + phosphate [cytosol]. Lead (Pb+2) ABC transporter, encoded by HMPREF9495_RS08460 or HMPREF9495_RS06850 or HMPREF9495_RS15440 or HMPREF9495_RS08075. MetaNetX MNXR94339.
- ATP [cytosol] + H2O [cytosol] + phosphate [extracellular space] → ADP [cytosol] + H+ [cytosol] + 2 phosphate [cytosol]. phosphate transport via ABC system (EC 3.6.3.27), encoded by HMPREF9495_RS09555 and HMPREF9495_RS09560 and (HMPREF9495_RS09565 or HMPREF9495_RS09290) and (HMPREF9495_RS09545 or HMPREF9495_RS09550). MetaNetX MNXR4293.
- H+ [extracellular space] + phosphate [extracellular space] ⇌ H+ [cytosol] + phosphate [cytosol]. Transport of Orthophosphate (EC 3.2.1.18), encoded by HMPREF9495_RS10230. MetaNetX MNXR4295.
- ATP [cytosol] + H2O [cytosol] + (R)-Pantothenate [extracellular space] → ADP [cytosol] + H+ [cytosol] + phosphate [cytosol] + (R)-Pantothenate [cytosol]. Pantothenate transport via ECF transporter, no gene assigned.
- H+ [cytosol] + Diphosphate [cytosol] → H+ [extracellular space] + Diphosphate [extracellular space]. Diphosphate export via proton symport, encoded by HMPREF9495_RS10230. MetaNetX MNXR29077.
- ATP [cytosol] + H2O [cytosol] + L-proline [extracellular space] → ADP [cytosol] + H+ [cytosol] + phosphate [cytosol] + L-proline [cytosol]. L-proline transport via ABC system, encoded by HMPREF9495_RS11680 or HMPREF9495_RS11685. MetaNetX MNXR4453.
- ATP [cytosol] + H2O [cytosol] + Putrescine [extracellular space] → ADP [cytosol] + H+ [cytosol] + phosphate [cytosol] + Putrescine [cytosol]. Putrescine-ABC transport (EC 3.6.3.31), encoded by (HMPREF9495_RS15325 or HMPREF9495_RS05930) and unknown gene and (HMPREF9495_RS05925 or HMPREF9495_RS15320) and unknown gene and (HMPREF9495_RS15315 or HMPREF9495_RS05935) and (HMPREF9495_RS05940 or HMPREF9495_RS15330) and unknown gene. MetaNetX MNXR29076.
- ATP [cytosol] + H2O [cytosol] + Pyridoxamine [extracellular space] → ADP [cytosol] + H+ [cytosol] + phosphate [cytosol] + Pyridoxamine [cytosol]. Pyridoxamine transport via ECF transporter, no gene assigned.
- ATP [cytosol] + H2O [cytosol] + Pyridoxine [extracellular space] → ADP [cytosol] + H+ [cytosol] + phosphate [cytosol] + Pyridoxine [cytosol]. Pyridoxine transport via ECF transporter, no gene assigned.
- ATP [cytosol] + H2O [cytosol] + Pyridoxal [extracellular space] → ADP [cytosol] + H+ [cytosol] + phosphate [cytosol] + Pyridoxal [cytosol]. Pyridoxal transport via ECF transporter, no gene assigned.
- ATP [cytosol] + H2O [cytosol] + Ubiquinone-8 [extracellular space] → ADP [cytosol] + H+ [cytosol] + phosphate [cytosol] + Ubiquinone-8 [cytosol]. Ubiquinone-8 uptake via ABC transporter, no gene assigned.
- R406 [cytosol] → R406 [extracellular space]. beta-glucuronidase reaction product export R406, no gene assigned.
- H+ [extracellular space] + R788 (Fostamatinib) [extracellular space] → H+ [cytosol] + R788 (Fostamatinib) [cytosol]. R788 (Fostamatinib) transport in via proton symport, no gene assigned.
- H+ [extracellular space] + Riboflavin [extracellular space] ⇌ H+ [cytosol] + Riboflavin [cytosol]. riboflavin transport in via proton symport reversible, encoded by HMPREF9495_RS11910. MetaNetX MNXR4624.
- ATP [cytosol] + H2O [cytosol] + Riboflavin [extracellular space] → ADP [cytosol] + H+ [cytosol] + phosphate [cytosol] + Riboflavin [cytosol]. Riboflavin Transport (ATP Dependent), encoded by 749492.3.1652.peg. MetaNetX MNXR104031.
- Phosphoenolpyruvate [cytosol] + Salicin [extracellular space] → Pyruvate [cytosol] + Salicin 6-phosphate [cytosol]. salicin transport via PEP:Pyr PTS, encoded by unknown gene and (HMPREF9495_RS15560 or HMPREF9495_RS08800) and HMPREF9495_RS07850 and (HMPREF9495_RS08800 or HMPREF9495_RS15560) and (HMPREF9495_RS08800 or HMPREF9495_RS15560). MetaNetX MNXR55898.
- Phosphoenolpyruvate [cytosol] + D-glucitol [extracellular space] → Pyruvate [cytosol] + D-Sorbitol 6-phosphate [cytosol]. D sorbitol transport via PEPPyr PTS, encoded by unknown gene and HMPREF9495_RS16345 and HMPREF9495_RS16340 and HMPREF9495_RS07850 and HMPREF9495_RS16335. MetaNetX MNXR4785.
- H+ [extracellular space] + L-serine [extracellular space] ⇌ H+ [cytosol] + L-serine [cytosol]. L-serine reversible transport via proton symport, no gene assigned. MetaNetX MNXR104352.
- H+ [extracellular space] + sulfate [extracellular space] ⇌ H+ [cytosol] + sulfate [cytosol]. sulfate transport in via proton symport, encoded by HMPREF9495_RS05050 or HMPREF9495_RS05320 or WP_002380126.1. MetaNetX MNXR4870.
- ATP [cytosol] + H2O [cytosol] + Spermidine [extracellular space] → ADP [cytosol] + H+ [cytosol] + phosphate [cytosol] + Spermidine [cytosol]. spermidine transport via ABC system (EC 3.6.3.31), encoded by unknown gene and (HMPREF9495_RS05930 or HMPREF9495_RS15325) and (HMPREF9495_RS05935 or HMPREF9495_RS15315) and unknown gene and (HMPREF9495_RS15320 or HMPREF9495_RS05925) and unknown gene and (HMPREF9495_RS15330 or HMPREF9495_RS05940). MetaNetX MNXR29075.
- H+ [extracellular space] + Succinate [extracellular space] ⇌ H+ [cytosol] + Succinate [cytosol]. succinate transport via proton symport, no gene assigned. MetaNetX MNXR4949.
- Phosphoenolpyruvate [cytosol] + Sucrose [extracellular space] → Pyruvate [cytosol] + Sucrose 6-phosphate [cytosol]. sucrose transport via PEP:Pyr PTS (EC 2.7.1.69), encoded by unknown gene and HMPREF9495_RS10265 and HMPREF9495_RS10265 and HMPREF9495_RS07850. MetaNetX MNXR4963.
- 5,6,7,8-Tetrahydrofolate [cytosol] → 5,6,7,8-Tetrahydrofolate [extracellular space]. Tetrahydrofolate secretion, no gene assigned.
- ATP [cytosol] + H2O [cytosol] + Thiamin [extracellular space] → ADP [cytosol] + H+ [cytosol] + phosphate [cytosol] + Thiamin [cytosol]. thiamine transport via ABC system, encoded by 749492.3.2774.peg. MetaNetX MNXR5051.
- H+ [cytosol] + Thiamin [extracellular space] ⇌ H+ [extracellular space] + Thiamin [cytosol]. Thiamine Transport in via Proton Antiport, encoded by HMPREF9495_RS13640. MetaNetX MNXR104829.
- H+ [extracellular space] + L-threonine [extracellular space] ⇌ H+ [cytosol] + L-threonine [cytosol]. L-threonine reversible transport via proton symport, no gene assigned. MetaNetX MNXR5067.
- H+ [extracellular space] + Trimethylamine N-oxide [extracellular space] ⇌ H+ [cytosol] + Trimethylamine N-oxide [cytosol]. Trimethylamine N-oxide transport via proton symport, reversible, no gene assigned.
- H+ [extracellular space] + trimethylamine [extracellular space] ⇌ H+ [cytosol] + trimethylamine [cytosol]. Trimethylamine transport via proton symport, reversible, no gene assigned.
- Phosphoenolpyruvate [cytosol] + Trehalose [extracellular space] → Pyruvate [cytosol] + alpha,alpha-Trehalose 6-phosphate [cytosol]. trehalose transport via PEP:Pyr PTS (EC 2.7.1.69), encoded by unknown gene and HMPREF9495_RS03865 and HMPREF9495_RS07850 and HMPREF9495_RS03865. MetaNetX MNXR5126.
- H+ [extracellular space] + L-tryptophan [extracellular space] ⇌ H+ [cytosol] + L-tryptophan [cytosol]. L-tryptophan reversible transport via proton symport, no gene assigned. MetaNetX MNXR5145.
- H+ [extracellular space] + Tyramine [extracellular space] ⇌ H+ [cytosol] + Tyramine [cytosol]. Tyramine transport in via proton symport reversible, no gene assigned.
- H+ [extracellular space] + L-tyrosine [extracellular space] ⇌ H+ [cytosol] + L-tyrosine [cytosol]. L-tyrosine reversible transport via proton symport, encoded by 749492.3.1567.peg. MetaNetX MNXR5180.
- H+ [extracellular space] + uracil [extracellular space] → H+ [cytosol] + uracil [cytosol]. uracil transport in via proton symport, encoded by HMPREF9495_RS13640 or HMPREF9495_RS09365.
- H+ [extracellular space] + L-valine [extracellular space] ⇌ H+ [cytosol] + L-valine [cytosol]. L-valine reversible transport via proton symport, encoded by HMPREF9495_RS07640. MetaNetX MNXR5323.
- H+ [extracellular space] + Xanthine [extracellular space] → H+ [cytosol] + Xanthine [cytosol]. xanthine transport in via proton symport, encoded by 749492.3.1326.peg or 749492.3.32.peg.
- ATP [cytosol] + H2O [cytosol] + Zinc [extracellular space] → ADP [cytosol] + H+ [cytosol] + phosphate [cytosol] + Zinc [cytosol]. zinc transport via ABC system (EC 3.6.3.5), encoded by HMPREF9495_RS15930 and HMPREF9495_RS15925 and HMPREF9495_RS15935. MetaNetX MNXR5385.
- L-glutamate [extracellular space] + Sodium [extracellular space] → L-glutamate [cytosol] + Sodium [cytosol]. Major Facilitator (Mfs) Tcdb:2.A.18.6.3, encoded by HMPREF9495_RS14090.
- Chloride [extracellular space] ⇌ Chloride [cytosol]. Major Facilitator(MFS) TCDB:2.A.1.14.6, encoded by HMPREF9495_RS05025. MetaNetX MNXR1218.
- 7-Aminoclonazepam [extracellular space] ⇌ 7-Aminoclonazepam [cytosol]. 7-Aminoclonazepam transport, reversible, hypothetical reaction, no gene assigned.
- 7-Amino Nitrozepam [extracellular space] ⇌ 7-Amino Nitrozepam [cytosol]. 7-Amino Nitrozepam transport, reversible, hypothetical reaction, no gene assigned.
- Chloramphenicol [extracellular space] ⇌ Chloramphenicol [cytosol]. Chloramphenicol transport, reversible, hypothetical reaction, no gene assigned.
- Clonazepam [extracellular space] ⇌ Clonazepam [cytosol]. Clonazepam transport, reversible, hypothetical reaction, no gene assigned.
- Nitrosochloramphenicol [extracellular space] ⇌ Nitrosochloramphenicol [cytosol]. Nitrosochloramphenicol transport, reversible, hypothetical reaction, no gene assigned.
- Nitrazepam, Benzalin, Neozepam [extracellular space] ⇌ Nitrazepam, Benzalin, Neozepam [cytosol]. Nitrazepam transport, reversible, hypothetical reaction, no gene assigned.
- ATP [cytosol] + Cu2+ [extracellular space] + H2O [cytosol] → ADP [cytosol] + Cu2+ [cytosol] + H+ [cytosol] + phosphate [cytosol]. Copper transport via ABC system (EC 3.6.3.4), encoded by HMPREF9495_RS15440 or WP_002411288.1 or HMPREF9495_RS06850 or HMPREF9495_RS13930 or HMPREF9495_RS08075 or HMPREF9495_RS08460 or WP_002411045.1. MetaNetX MNXR19990.
- ATP [cytosol] + Cu2+ [cytosol] + H2O [cytosol] → ADP [cytosol] + Cu2+ [extracellular space] + H+ [cytosol] + phosphate [cytosol]. Copper export via ATPase (EC 3.6.3, 3.6.3.4), encoded by WP_002411045.1 or HMPREF9495_RS08075 or WP_002411288.1 or HMPREF9495_RS06850 or HMPREF9495_RS15440 or HMPREF9495_RS13930 or HMPREF9495_RS08460. MetaNetX MNXR19990.
- potassium [extracellular space] ⇌ potassium [cytosol]. potassium transport via uniport reversible (facilitated diffusion), no gene assigned. MetaNetX MNXR3189.
- H+ [extracellular space] + potassium [cytosol] → H+ [cytosol] + potassium [extracellular space]. potassium proton antiporter irreversible, encoded by HMPREF9495_RS13915 or HMPREF9495_RS07275.
- potassium [cytosol] + Ammonium [extracellular space] → potassium [extracellular space] + Ammonium [cytosol]. ammonium transport out via K+ antiport, encoded by HMPREF9495_RS12685. MetaNetX MNXR83450.
- ATP [cytosol] + H2O [cytosol] + magnesium [extracellular space] → ADP [cytosol] + H+ [cytosol] + magnesium [cytosol] + phosphate [cytosol]. magnesium transport via ABC system (EC 3.6.3.2), no gene assigned. MetaNetX MNXR3513.
- magnesium [cytosol] ⇌ magnesium [extracellular space]. magnesium transport in/out via permease (no H+), encoded by HMPREF9495_RS12450. MetaNetX MNXR3516.
- ATP [cytosol] + H2O [cytosol] + D-ribose [cytosol] → ADP [cytosol] + H+ [cytosol] + phosphate [cytosol] + D-ribose [extracellular space]. D-ribose transport out via ABC system, encoded by unknown genes and HMPREF9495_RS04425 and unknown gene. MetaNetX MNXR69860.
- ATP [cytosol] + H2O [cytosol] + D-ribose [extracellular space] → ADP [cytosol] + H+ [cytosol] + phosphate [cytosol] + D-ribose [cytosol]. D-ribose transport via ABC system (EC 3.6.3.17), encoded by unknown genes and HMPREF9495_RS04425 and unknown gene) or HMPREF9495_RS04430. MetaNetX MNXR69860.